Sphingomonas_sp__Leaf34_SEED_model (roschlec/phdproject): Sulfur metabolism
Organism: Sphingomonas sp. Leaf34
3 reactions and 3 genes.
The model file names no subsystems; reactions are grouped by the subsystem or pathway that their identifiers have in BiGG, VMH, KEGG or MetaCyc, so a group may be only a fragment of its pathway.

reaction | equation | compartment | EC | gene rule | PMID
rxn05239_c0: adenosine 3 5 bisphosphate sulfite oxidized thioredoxin oxidoreductase 3 phosphoadenosine 5 phosphosulfate forming | 3-phosphoadenylylsulfate + trdrd <-> Adenosine 3-5-bisphosphate + H+ + Sulfite + trdox | cytosol_0 | 1.8.4.8 | fig|1736216.4.peg.2279 and fig|1736216.4.peg.2279 | -
rxn00623_c0: hydrogen-sulfide:NADP+ oxidoreductase | 3 H2O + 3 NADP + H2S <-> 3 NADPH + 3 H+ + Sulfite | cytosol_0 | 1.8.1.2, 1.8.2.2 | fig|1736216.4.peg.2281 and unknown gene | -
rxn08468_c0: FMNH2-dependent monooxygenase (methanesulfonate) | O2 + FMNH2 + methanesulfonate -> H2O + FMN + Formaldehyde + H+ + Sulfite | cytosol_0 | 1.14.14.34 | fig|1736216.4.peg.2081 | -

Genes: fig|1736216.4.peg.2279, fig|1736216.4.peg.2081, fig|1736216.4.peg.2281